One subsystem of zhow (y1zh2/the-GEM-of-Kosakonia), a genome-scale metabolic model of an organism or community that the file does not name: 16 reactions and 11 genes.
The model file names no subsystems; reactions are grouped by the subsystem or pathway that their identifiers have in BiGG, VMH, KEGG or MetaCyc, so a group may be only a fragment of its pathway.

1. Ampicilin  transport out via proton antiport TtgABC system  periplasmexternal
   Ampicillin [periplasm] + H+ [periplasm] → Ampicillin [extracellular space] + H+ [cytosol]
   Genes: (orf00476 and orf00477 and orf00478) or (orf03730 and orf03731 and orf03732)

2. Chloramphenicol extrusion
   Chloramphenicol [cytosol] + H+ [periplasm] → Chloramphenicol [extracellular space] + H+ [cytosol]
   Genes: (orf00476 and orf00477 and orf00478) or (orf03730 and orf03731 and orf03732)

3. Formaldehyde extrusion pump
   Formaldehyde [cytosol] + H+ [periplasm] → Formaldehyde [extracellular space] + H+ [cytosol]
   Genes: orf01549 and orf01550 and orf02947

4. Formaldehyde extrusion  pp
   Formaldehyde [cytosol] + H+ [periplasm] → Formaldehyde [periplasm] + H+ [cytosol]
   Genes: orf02452

5. Indole 3 acetic acid export  periplasm
   H+ [periplasm] + Indole 3 acetate [cytosol] → H+ [cytosol] + Indole 3 acetate [periplasm]

6. Indole transport out via proton antiport  cytosolexternal
   H+ [periplasm] + Indole [cytosol] → H+ [cytosol] + Indole [extracellular space]
   Genes: (orf00476 and orf00477 and orf00478) or (orf03730 and orf03731 and orf03732)

7. Indole transport out via proton antiport  periplasmexternal
   H+ [periplasm] + Indole [periplasm] → H+ [cytosol] + Indole [extracellular space]
   Genes: (orf00476 and orf00477 and orf00478) or (orf03730 and orf03731 and orf03732)

8. M xylene  transport out via proton antiport  cytosolexternal
   H+ [periplasm] + M-Xylene [cytosol] → H+ [cytosol] + M-Xylene [extracellular space]
   Genes: (orf00476 and orf00477 and orf00478) or (orf03730 and orf03731 and orf03732)

9. M xylene transport out via proton antiport  periplasmexternal
   H+ [periplasm] + M-Xylene [periplasm] → H+ [cytosol] + M-Xylene [extracellular space]
   Genes: (orf00476 and orf00477 and orf00478) or (orf03730 and orf03731 and orf03732)

10. P xylene  transport out via proton antiport  cytosolexternal
   H+ [periplasm] + P-methyltoluene [cytosol] → H+ [cytosol] + P-methyltoluene [extracellular space]
   Genes: (orf00476 and orf00477 and orf00478) or (orf03730 and orf03731 and orf03732)

11. P xylene transport out via proton antiport  periplasmexternal
   H+ [periplasm] + P-methyltoluene [periplasm] → H+ [cytosol] + P-methyltoluene [extracellular space]
   Genes: (orf00476 and orf00477 and orf00478) or (orf03730 and orf03731 and orf03732)

12. Toluene  transport out via proton antiport  cytosolexternal
   H+ [periplasm] + Toluene [cytosol] → H+ [cytosol] + Toluene [extracellular space]
   Genes: (orf00476 and orf00477 and orf00478) or (orf03730 and orf03731 and orf03732)

13. Toluene  transport out via proton antiport  cytosolperiplasm
   H+ [periplasm] + Toluene [cytosol] → H+ [cytosol] + Toluene [periplasm]
   Genes: orf02456

14. Toluene transport out via proton antiport  periplasmexternal
   H+ [periplasm] + Toluene [periplasm] → H+ [cytosol] + Toluene [extracellular space]
   Genes: (orf00476 and orf00477 and orf00478) or (orf03730 and orf03731 and orf03732)

15. Tetracycline transport via TtgABC  system
   H+ [periplasm] + Tetracycline [cytosol] → H+ [cytosol] + Tetracycline [extracellular space]
   Genes: (orf00476 and orf00477 and orf00478) or (orf03730 and orf03731 and orf03732)

16. Tetracycline Efflux  MSF
   H+ [periplasm] + Tetracycline [cytosol] → H+ [cytosol] + Tetracycline [periplasm]
   Genes: orf02456

Subsystem: Transport, solvent extrusion